Porphyrin and chlorophyll metabolism in an organism or community that the file does not name
Subsystem of GCF_964063155.1_Pediococcus_parvulus_IOEB-9646_protein_gapfilled_noO2_appliedMedium (Shinzen31/models_gapfilled), a genome-scale metabolic model of an organism or community that the file does not name. It holds 5 reactions and 2 genes.
The model file names no subsystems; reactions are grouped by the subsystem or pathway that their identifiers have in BiGG, VMH, KEGG or MetaCyc, so a group may be only a fragment of its pathway.

1. L-Glutamate:tRNA(Glu) ligase (AMP-forming), EC 6.1.1.17, 6.1.1.24
   tRNA-Glu + ATP + L-Glutamate => L-Glutamyl-tRNA-Glu + PPi + AMP + H+  (cytosol)
   Genes: WP_057784526.1 or WP_057784526.1

2. S-Adenosyl-L-methionine:uroporphyrin-III C-methyltransferase, EC 4.99.1.4
   Siroheme + 2 H+ <=> Fe2+ + Sirohydrochlorin  (cytosol)

3. ATP:cob(I)alamin Co-beta-adenosyltransferase, EC 2.5.1.17
   Cbl + ATP => Calomide + Triphosphate  (cytosol)
   Genes: WP_033615094.1

4. ATP:cobinamide Cobeta-adenosyltransferase, EC 2.5.1.17
   ATP + H+ + Cobinamide => Triphosphate + Adenosyl cobinamide  (cytosol)
   Genes: WP_033615094.1

5. ATP:cob(I)yrinic acid-a,c-diamide Cobeta-adenosyltransferase, EC 2.5.1.17
   Cob(I)yrinate diamide + ATP + H+ => Adenosyl cobyrinate diamide + Triphosphate  (cytosol)
   Genes: WP_033615094.1